Roseibacterium-elongatum (paromita98/RECONSTRUCTION-OF-GENOME-SCALE-METABOLIC-MODEL): 3-hydroxypropanoate cycle
Organism: Roseicyclus elongatus
17 reactions and 22 genes.

1. carbonate hydro-lyase (carbon-dioxide-forming), EC 4.2.1.1
   H+ + H2CO3 <=> H2O + CO2  (cytosol)
   Genes: NZ_CP004372_1_155783_154467 and (NZ_CP004372_1_160980_160054 or NZ_CP004372_1_16358_15486) and (NZ_CP004372_1_172211_171033 or NZ_CP004372_1_22483_20753)

2. 3-oxopropanoate:NADP+ oxidoreductase (CoA-malonylating), EC 1.2.1.18
   NADP + CoA + 3-Oxopropanoate <=> H+ + NADPH + Malonyl-CoA  (cytosol)
   Genes: NZ_CP004372_1_2980606_2982090

3. (R)-Methylmalonyl-CoA CoA-carbonylmutase, EC 5.4.99.2
   L-methylmalonyl-CoA <=> Succinyl-CoA  (cytosol)
   Genes: NZ_CP004372_1_265444_263324

4. succinyl-CoA:malate CoA-transferase, EC 2.8.3.22
   L-Malate + Succinyl-CoA <=> Succinate + Malyl-CoA  (cytosol)
   Genes: NZ_CP004372_1_842829_841726

5. Succinyl-CoA:citramalate CoA-transferase, EC 2.8.3.22
   H+ + Succinyl-CoA + Itaconate <=> Succinate + Itaconyl-CoA  (cytosol)
   Genes: NZ_CP004372_1_842829_841726

6. Succinyl-CoA:citramalate CoA-transferase, EC 2.8.3.22
   H+ + Succinyl-CoA + Citramalate <=> Succinate + Citramalyl-CoA  (cytosol)
   Genes: NZ_CP004372_1_842829_841726

7. Succinyl-CoA:citramalate CoA-transferase, EC 2.8.3.22
   H+ + Succinyl-CoA + S-Citramalate <=> L-Citramalyl-CoA + Succinate  (cytosol)
   Genes: NZ_CP004372_1_842829_841726

8. (3S)-3-carboxy-3-hydroxypropanoyl-CoA glyoxylate-lyase (acetyl-CoA-forming), EC 4.1.3.24
   Malyl-CoA <=> Glyoxalate + Acetyl-CoA  (cytosol)
   Genes: NZ_CP004372_1_1438303_1439256 or NZ_CP004372_1_2181912_2182844

9. Acetyl-CoA carbon-dioxide ligase, EC 2.1.3.15
   Acetyl-CoA + carboxybiotin => Malonyl-CoA + BIOT  (cytosol)
   Genes: NZ_CP004372_1_1128571_1127717 and NZ_CP004372_1_1439426_1440379

10. Acetyl-CoA:carbon-dioxide ligase (ADP-forming), EC 2.1.3.15
   Acetyl-CoA + Carboxybiotin-carboxyl-carrier protein => Malonyl-CoA + Holo-[carboxylase]  (cytosol)
   Genes: NZ_CP004372_1_1128571_1127717 and NZ_CP004372_1_1439426_1440379

11. biotin-carboxyl-carrier-protein:carbon-dioxide ligase (ADP-forming), EC 6.3.4.14
   ATP + H2CO3 + Holo-[carboxylase] => Phosphate + H+ + ADP + Carboxybiotin-carboxyl-carrier protein  (cytosol)
   Genes: NZ_CP004372_1_181978_180032 or NZ_CP004372_1_3246510_3247841 or NZ_CP004372_1_3317902_3321339

12. L-erythro-3-Methylmalyl-CoA glyoxylate-lyase (propanoyl-CoA-forming), EC 4.1.3.24
   H+ + Glyoxalate + Propionyl-CoA <=> L-erythro-3-Methylmalyl-CoA  (cytosol)
   Genes: NZ_CP004372_1_1438303_1439256 or NZ_CP004372_1_2181912_2182844

13. Methylmalonyl-CoA epimerase, EC 5.1.99.1
   L-methylmalonyl-CoA <=> D-methylmalonyl-CoA  (cytosol)
   Genes: NZ_CP004372_1_72079_71678

14. 3-Hydroxypropionyl-CoA hydro-lyase, EC 4.2.1.17
   3-Hydroxypropanoyl-CoA <=> H2O + Acrylyl-CoA  (cytosol)
   Genes: NZ_CP004372_1_2295820_2297709 or NZ_CP004372_1_3503042_3505219

15. propanoyl-CoA:NADP+ 2-oxidoreductase, EC 1.3.1.84
   NADPH + Acrylyl-CoA => NADP + Propionyl-CoA  (cytosol)
   Genes: NZ_CP004372_1_2646453_2647397

16. Propanoyl-CoA:carbon-dioxide ligase (ADP-forming), EC 6.4.1.3
   ATP + H2CO3 + Propionyl-CoA => Phosphate + H+ + ADP + D-methylmalonyl-CoA  (cytosol)
   Genes: (NZ_CP004372_1_184036_182570 or NZ_CP004372_1_273553_272018) and NZ_CP004372_1_268744_267011

17. butanoyl-CoA:carbon-dioxide ligase (ADP-forming), EC 6.4.1.3
   4 H+ + ATP + H2CO3 + Butyryl-CoA => Phosphate + ADP + Ethylmalonyl-CoA  (cytosol)
   Genes: (NZ_CP004372_1_184036_182570 or NZ_CP004372_1_273553_272018) and NZ_CP004372_1_268744_267011

Genes: NZ_CP004372_1_155783_154467, NZ_CP004372_1_160980_160054, NZ_CP004372_1_16358_15486, NZ_CP004372_1_172211_171033, NZ_CP004372_1_22483_20753, NZ_CP004372_1_842829_841726, NZ_CP004372_1_1438303_1439256, NZ_CP004372_1_2181912_2182844, NZ_CP004372_1_2980606_2982090, NZ_CP004372_1_265444_263324, NZ_CP004372_1_2646453_2647397, NZ_CP004372_1_184036_182570, NZ_CP004372_1_273553_272018, NZ_CP004372_1_268744_267011, NZ_CP004372_1_72079_71678, NZ_CP004372_1_2295820_2297709, NZ_CP004372_1_3503042_3505219, NZ_CP004372_1_1128571_1127717, NZ_CP004372_1_1439426_1440379, NZ_CP004372_1_181978_180032, NZ_CP004372_1_3246510_3247841, NZ_CP004372_1_3317902_3321339